bile acid biosynthesis, neutral pathway in Homo sapiens
Subsystem of Generic genome-scale metabolic model of Homo sapiens (vttresearch/Comp2GPR), a genome-scale metabolic model of Homo sapiens. It holds 5 reactions and 3 genes.
The model file names no subsystems; reactions are grouped by the subsystem or pathway that their identifiers have in BiGG, VMH, KEGG or MetaCyc, so a group may be only a fragment of its pathway.

- 5beta-cholestane-3alpha,7alpha,12alpha,26-tetrol + NAD+ -> 3alpha,7alpha,12alpha-trihydroxy-5beta-cholestan-26-al + H+ + NADH in the cytosol. cytochrome P450 (5beta-cholestane-3alpha,7alpha,12alpha,26-tetrol) (EC 1.14.15.15), encoded by CYP27A1. PMID 1591235, 6338006.
- 3alpha,7alpha,12alpha-trihydroxy-5beta-cholestan-26-al + H2O + NAD+ -> 3alpha,7alpha,12alpha-trihydroxy-5beta-cholestanate + 2 H+ + NADH in the cytosol. 3alpha,7alpha,12alpha-Trihydroxy-5beta-cholestan-26-al:NAD+ 26-oxidoreductase (EC 1.14.15.15), encoded by CYP27A1. PMID 1591235, 5723340, 5914340.
- 3alpha,7alpha,12alpha-trihydroxy-5beta-cholestan-26-al + H+ + NADH <-> 5beta-cholestane-3alpha,7alpha,12alpha,27-tetraol + NAD+ in the cytosol. cytochrome P450 (3alpha,7alpha,12alpha-trihydroxy-5beta-cholestan-26-al) (EC 1.14.15.15), encoded by CYP27A1. PMID 9660774.
- 3alpha,7alpha,12alpha-trihydroxy-5beta-cholestan-27-al + H+ + NADH <-> 5beta-cholestane-3alpha,7alpha,12alpha,27-tetraol + NAD+ in the mitochondria. cytochrome P450 (3alpha,7alpha,12alpha-trihydroxy-5beta-cholestan-27-al) (EC 1.14.15.15), encoded by CYP27A1. PMID 9660774.
- 3alpha,7alpha,12alpha-trihydroxy-5beta-cholestanate + 2 H+ + NADH <-> 3alpha,7alpha,12alpha-trihydroxy-5beta-cholestan-27-al + H2O + NAD+ in the endoplasmic reticulum. Aldehyde Dehydrogenase (NAD+) (EC 1.2.1.3), encoded by ALDH3A2 or ALDH3A1. PMID 1591235.